Cell cycle - Caulobacter - Brucella melitensis M28
KEGG pathway bmz04112
Organism: Brucella melitensis M28 (Prokaryotes > Bacteria > Alphaproteobacteria > Brucella)
The steps and any description are KEGG's general ones. This genome's genes are matched to them by orthology.
Only part of this genome's gene assignments is listed here.
Class: Cellular Processes > Cell growth and death

Cell cycle progression of Caulobacter crescentus is implemented by an elaborate transcriptional regulatory network. During the life cycle, Caulobacter divides asymmetrically producing two distinct cell types with specialized development programs. The sessile stalked cell immediately initiates a new round of division cycle, whereas the motile swarmer cell remains in the G1 phase for a defined interval before differentiating into the stalked cell and entering into the S phase. The division process is centered around three master regulator proteins, DnaA, GcrA, and CtrA. DnaA and GcrA together drive the synthesis of proteins needed to complete DNA replication. CtrA controls the transcription of a diverse group of genes, which are required for essential morphological, metabolic, and cell cycle events.

Interactions and regulation (reference wiring, genes placed by orthology)
  Key: -> activation, -| inhibition, => induced expression, =| repressed expression, --- binding, -+- dissociation, ..> indirect effect, -/- lost interaction, ... state change.
  BM28_A0630 [pleC] -| divK (dephosphorylation)
  divK -| BM28_A1049 [cckA]
  clpX -| ctrA
  ctrA => divK; ftsZ; ftsA; ftsW; murG

Genes
  BM28_A1116: ATP-dependent protease La [K01338; EC 3.4.21.53]
  dnaA (BM28_A0001): chromosomal replication initiator protein [K02313]
  murG (BM28_A1444): UDP-N-acetylglucosamine--N-acetylmuramyl-(pentapeptide) pyrophosphoryl-undecaprenol N-acetylglucosamine transferase [K02563; EC 2.4.1.227]
  ftsZ (BM28_A1438): cell division protein FtsZ [K03531]
  clpX (BM28_A1117): ATP-dependent Clp protease ATP-binding subunit ClpX [K03544]
  ftsW (BM28_A1445): peptidoglycan glycosyltransferase [K03588; EC 2.4.99.28]
  ftsA (BM28_A1439): cell division protein FtsA [K03590]
  BM28_A0630: PAS domain S-box-containing protein [K07716; EC 2.7.13.3]
  divK (BM28_B0584): two-component system, cell cycle response regulator DivK [K11443]
  ctrA (BM28_A1604): two-component system, cell cycle response regulator CtrA [K13584]
  BM28_A1049: sensory box histidine kinase/response regulator [K13587; EC 2.7.13.3]
